Transport, extracellular in Mus musculus (part 31 of 34)
Subsystem of Mus musculus (SchroederLabWSU/ecMMU1868-TPS), a genome-scale metabolic model of Mus musculus. It holds 6163 reactions and 291 genes.

reaction | equation | compartment | EC | gene rule | PMID
PEDH203_HSABCt_EXP_2: Transport of 1-Dihomo-Linolenoylglycerophosphoethanolamine (20:3, Delta 8, 11, 14) | ATP [cytoplasm] + H2O [cytoplasm] + 1-Dihomo-Linolenoylglycerophosphoethanolamine (20:3, Delta 8, 11, 14) [cytoplasm] => ADP [cytoplasm] + H+ [cytoplasm] + 1-Dihomo-Linolenoylglycerophosphoethanolamine (20:3, Delta 8, 11, 14) [extracellular] + Orthophosphate [cytoplasm] | several | - | Atp11c | -
PELINL_HSABCt_EXP_1: Transport of 1-Linoleoylglycerophosphoethanolamine (Delta 9, 12) | ATP [cytoplasm] + H2O [cytoplasm] + 1-Linoleoylglycerophosphoethanolamine (Delta 9,12) [cytoplasm] => ADP [cytoplasm] + H+ [cytoplasm] + 1-Linoleoylglycerophosphoethanolamine (Delta 9,12) [extracellular] + Orthophosphate [cytoplasm] | several | - | Atp11a | -
PELINL_HSt1e: Transport of 1-Linoleoylglycerophosphoethanolamine (Delta 9, 12), Vescicular | 1-Linoleoylglycerophosphoethanolamine (Delta 9,12) [extracellular] => 1-Linoleoylglycerophosphoethanolamine (Delta 9,12) [cytoplasm] | several | - | - | -
PELINL_HSABCt_EXP_2: Transport of 1-Linoleoylglycerophosphoethanolamine (Delta 9, 12) | ATP [cytoplasm] + H2O [cytoplasm] + 1-Linoleoylglycerophosphoethanolamine (Delta 9,12) [cytoplasm] => ADP [cytoplasm] + H+ [cytoplasm] + 1-Linoleoylglycerophosphoethanolamine (Delta 9,12) [extracellular] + Orthophosphate [cytoplasm] | several | - | Atp11c | -
PELPALM_HSABCt_EXP_1: Transport of 1-Palmitoylglycerophosphoethanolamine | ATP [cytoplasm] + H2O [cytoplasm] + 1-Palmitoylglycerophosphoethanolamine [cytoplasm] => ADP [cytoplasm] + H+ [cytoplasm] + 1-Palmitoylglycerophosphoethanolamine [extracellular] + Orthophosphate [cytoplasm] | several | - | Atp11a | -
PELPALM_HSt1e: Transport of 1-Palmitoylglycerophosphoethanolamine, Vescicular | 1-Palmitoylglycerophosphoethanolamine [extracellular] => 1-Palmitoylglycerophosphoethanolamine [cytoplasm] | several | - | - | -
PELPALM_HSABCt_EXP_2: Transport of 1-Palmitoylglycerophosphoethanolamine | ATP [cytoplasm] + H2O [cytoplasm] + 1-Palmitoylglycerophosphoethanolamine [cytoplasm] => ADP [cytoplasm] + H+ [cytoplasm] + 1-Palmitoylglycerophosphoethanolamine [extracellular] + Orthophosphate [cytoplasm] | several | - | Atp11c | -
PEOLE_HSABCt_EXP_1: Transport of 1-Oleoylglycerophosphoethanolamine (Delta 9) | ATP [cytoplasm] + H2O [cytoplasm] + 1-Oleoylglycerophosphoethanolamine (Delta 9) [cytoplasm] => ADP [cytoplasm] + H+ [cytoplasm] + 1-Oleoylglycerophosphoethanolamine (Delta 9) [extracellular] + Orthophosphate [cytoplasm] | several | - | Atp11a | -
PEOLE_HSt1e: Transport of 1-Oleoylglycerophosphoethanolamine (Delta 9), Vescicular | 1-Oleoylglycerophosphoethanolamine (Delta 9) [extracellular] => 1-Oleoylglycerophosphoethanolamine (Delta 9) [cytoplasm] | several | - | - | -
PEOLE_HSABCt_EXP_2: Transport of 1-Oleoylglycerophosphoethanolamine (Delta 9) | ATP [cytoplasm] + H2O [cytoplasm] + 1-Oleoylglycerophosphoethanolamine (Delta 9) [cytoplasm] => ADP [cytoplasm] + H+ [cytoplasm] + 1-Oleoylglycerophosphoethanolamine (Delta 9) [extracellular] + Orthophosphate [cytoplasm] | several | - | Atp11c | -
PEPALM_HSASBCt_EXP_1: Transport of 1-Palmitoylglycerophosphocholine | ATP [cytoplasm] + H2O [cytoplasm] + 1-Palmitoylglycerophosphocholine [cytoplasm] => ADP [cytoplasm] + H+ [cytoplasm] + 1-Palmitoylglycerophosphocholine [extracellular] + Orthophosphate [cytoplasm] | several | - | Abcb4 | -
PEPALM_HSt1e: Transport of 1-Palmitoylglycerophosphocholine, Vescicular | 1-Palmitoylglycerophosphocholine [extracellular] => 1-Palmitoylglycerophosphocholine [cytoplasm] | several | - | - | -
PEPALM_HSASBCt_EXP_2: Transport of 1-Palmitoylglycerophosphocholine | ATP [cytoplasm] + H2O [cytoplasm] + 1-Palmitoylglycerophosphocholine [cytoplasm] => ADP [cytoplasm] + H+ [cytoplasm] + 1-Palmitoylglycerophosphocholine [extracellular] + Orthophosphate [cytoplasm] | several | - | Abca1 | -
PEPALM_HSASBCt_EXP_3: Transport of 1-Palmitoylglycerophosphocholine | ATP [cytoplasm] + H2O [cytoplasm] + 1-Palmitoylglycerophosphocholine [cytoplasm] => ADP [cytoplasm] + H+ [cytoplasm] + 1-Palmitoylglycerophosphocholine [extracellular] + Orthophosphate [cytoplasm] | several | - | Atp8b1 | -
PEPALM_HSASBCt_EXP_4: Transport of 1-Palmitoylglycerophosphocholine | ATP [cytoplasm] + H2O [cytoplasm] + 1-Palmitoylglycerophosphocholine [cytoplasm] => ADP [cytoplasm] + H+ [cytoplasm] + 1-Palmitoylglycerophosphocholine [extracellular] + Orthophosphate [cytoplasm] | several | - | Atp8b2 | -
PEPALM_HSASBCt_EXP_5: Transport of 1-Palmitoylglycerophosphocholine | ATP [cytoplasm] + H2O [cytoplasm] + 1-Palmitoylglycerophosphocholine [cytoplasm] => ADP [cytoplasm] + H+ [cytoplasm] + 1-Palmitoylglycerophosphocholine [extracellular] + Orthophosphate [cytoplasm] | several | - | Atp10a | -
PERILLYLte: Xenobiotic transport | Perillyl Alcohol [extracellular] => Perillyl Alcohol [cytoplasm] | several | - | - | -
PERILLYLte_REV: Xenobiotic transport (reversible) | Perillyl Alcohol [cytoplasm] => Perillyl Alcohol [extracellular] | several | - | - | -
PESTE_HSABCt_EXP_1: Transport of 1-Stearoylglycerophosphoethanolamine | ATP [cytoplasm] + H2O [cytoplasm] + 1-Stearoylglycerophosphoethanolamine [cytoplasm] => ADP [cytoplasm] + H+ [cytoplasm] + 1-Stearoylglycerophosphoethanolamine [extracellular] + Orthophosphate [cytoplasm] | several | - | Atp11a | -
PESTE_HSt1e: Transport of 1-Stearoylglycerophosphoethanolamine, Vescicular | 1-Stearoylglycerophosphoethanolamine [extracellular] => 1-Stearoylglycerophosphoethanolamine [cytoplasm] | several | - | - | -
PESTE_HSABCt_EXP_2: Transport of 1-Stearoylglycerophosphoethanolamine | ATP [cytoplasm] + H2O [cytoplasm] + 1-Stearoylglycerophosphoethanolamine [cytoplasm] => ADP [cytoplasm] + H+ [cytoplasm] + 1-Stearoylglycerophosphoethanolamine [extracellular] + Orthophosphate [cytoplasm] | several | - | Atp11c | -
PGLYCABCte: Phosphatidylglycerol Transport by ABCa3 | ATP [cytoplasm] + H2O [cytoplasm] + Phosphatidylglycerol [cytoplasm] => ADP [cytoplasm] + H+ [cytoplasm] + Phosphatidylglycerol [extracellular] + Orthophosphate [cytoplasm] | several | - | Abca3 | -
PGLYCt: Phosphatidylglycerol Transport | Phosphatidylglycerol [extracellular] => Phosphatidylglycerol [cytoplasm] | several | - | - | -
PGLYCt_REV: Phosphatidylglycerol Transport (reversible) | Phosphatidylglycerol [cytoplasm] => Phosphatidylglycerol [extracellular] | several | - | - | -
PHACGLYt: Transport of Phenylacetylglycine, Extracellular | Phenylacetylglycine [cytoplasm] => Phenylacetylglycine [extracellular] | several | - | - | -
PHACGLYt_REV: Transport of Phenylacetylglycine, Extracellular (reversible) | Phenylacetylglycine [extracellular] => Phenylacetylglycine [cytoplasm] | several | - | - | -
PHEACGLNt: PHEACGLN extracellular transport via diffusion | (2S)-4-Carbamoyl-2-(2-Phenylacetamido)Butanoate [cytoplasm] => (2S)-4-Carbamoyl-2-(2-Phenylacetamido)Butanoate [extracellular] | several | - | - | -
PHEACGLNt_REV: PHEACGLN extracellular transport via diffusion (reversible) | (2S)-4-Carbamoyl-2-(2-Phenylacetamido)Butanoate [extracellular] => (2S)-4-Carbamoyl-2-(2-Phenylacetamido)Butanoate [cytoplasm] | several | - | - | -
PHEASNMETt_EXP_1: Transport of PheAsnMet, Extracellular | H+ [extracellular] + Phenylalanyl-Asparaginyl-Methionine [extracellular] => H+ [cytoplasm] + Phenylalanyl-Asparaginyl-Methionine [cytoplasm] | several | - | Slc15a1 | -
PHEASNMETt_REV_EXP_1: Transport of PheAsnMet, Extracellular (reversible) | H+ [cytoplasm] + Phenylalanyl-Asparaginyl-Methionine [cytoplasm] => H+ [extracellular] + Phenylalanyl-Asparaginyl-Methionine [extracellular] | several | - | Slc15a1 | -
PHEASNMETt_EXP_2: Transport of PheAsnMet, Extracellular | H+ [extracellular] + Phenylalanyl-Asparaginyl-Methionine [extracellular] => H+ [cytoplasm] + Phenylalanyl-Asparaginyl-Methionine [cytoplasm] | several | - | Slc15a2 | -
PHEASNMETt_REV_EXP_2: Transport of PheAsnMet, Extracellular (reversible) | H+ [cytoplasm] + Phenylalanyl-Asparaginyl-Methionine [cytoplasm] => H+ [extracellular] + Phenylalanyl-Asparaginyl-Methionine [extracellular] | several | - | Slc15a2 | -
PHEASPt_EXP_1: Transport of PheAsp, Extracellular | H+ [extracellular] + Phenylalanyl-Aspartate [extracellular] => H+ [cytoplasm] + Phenylalanyl-Aspartate [cytoplasm] | several | - | Slc15a1 | -
PHEASPt_REV_EXP_1: Transport of PheAsp, Extracellular (reversible) | H+ [cytoplasm] + Phenylalanyl-Aspartate [cytoplasm] => H+ [extracellular] + Phenylalanyl-Aspartate [extracellular] | several | - | Slc15a1 | -
PHEASPt_EXP_2: Transport of PheAsp, Extracellular | H+ [extracellular] + Phenylalanyl-Aspartate [extracellular] => H+ [cytoplasm] + Phenylalanyl-Aspartate [cytoplasm] | several | - | Slc15a2 | -
PHEASPt_REV_EXP_2: Transport of PheAsp, Extracellular (reversible) | H+ [cytoplasm] + Phenylalanyl-Aspartate [cytoplasm] => H+ [extracellular] + Phenylalanyl-Aspartate [extracellular] | several | - | Slc15a2 | -
PHEGLNPHEt_EXP_1: Transport of PheGlnPhe, Extracellular | H+ [extracellular] + Phenylalanyl-Glutaminyl-Phenylalanine [extracellular] => H+ [cytoplasm] + Phenylalanyl-Glutaminyl-Phenylalanine [cytoplasm] | several | - | Slc15a1 | -
PHEGLNPHEt_REV_EXP_1: Transport of PheGlnPhe, Extracellular (reversible) | H+ [cytoplasm] + Phenylalanyl-Glutaminyl-Phenylalanine [cytoplasm] => H+ [extracellular] + Phenylalanyl-Glutaminyl-Phenylalanine [extracellular] | several | - | Slc15a1 | -
PHEGLNPHEt_EXP_2: Transport of PheGlnPhe, Extracellular | H+ [extracellular] + Phenylalanyl-Glutaminyl-Phenylalanine [extracellular] => H+ [cytoplasm] + Phenylalanyl-Glutaminyl-Phenylalanine [cytoplasm] | several | - | Slc15a2 | -
PHEGLNPHEt_REV_EXP_2: Transport of PheGlnPhe, Extracellular (reversible) | H+ [cytoplasm] + Phenylalanyl-Glutaminyl-Phenylalanine [cytoplasm] => H+ [extracellular] + Phenylalanyl-Glutaminyl-Phenylalanine [extracellular] | several | - | Slc15a2 | -
PHELEUASPt_EXP_1: Transport of PheLeuAsp, Extracellular | H+ [extracellular] + Phenylalanyl-Leucyl-Aspartate [extracellular] => H+ [cytoplasm] + Phenylalanyl-Leucyl-Aspartate [cytoplasm] | several | - | Slc15a1 | -
PHELEUASPt_REV_EXP_1: Transport of PheLeuAsp, Extracellular (reversible) | H+ [cytoplasm] + Phenylalanyl-Leucyl-Aspartate [cytoplasm] => H+ [extracellular] + Phenylalanyl-Leucyl-Aspartate [extracellular] | several | - | Slc15a1 | -
PHELEUASPt_EXP_2: Transport of PheLeuAsp, Extracellular | H+ [extracellular] + Phenylalanyl-Leucyl-Aspartate [extracellular] => H+ [cytoplasm] + Phenylalanyl-Leucyl-Aspartate [cytoplasm] | several | - | Slc15a2 | -
PHELEUASPt_REV_EXP_2: Transport of PheLeuAsp, Extracellular (reversible) | H+ [cytoplasm] + Phenylalanyl-Leucyl-Aspartate [cytoplasm] => H+ [extracellular] + Phenylalanyl-Leucyl-Aspartate [extracellular] | several | - | Slc15a2 | -
PHELEUHISt_EXP_1: Transport of PheLeuHis, Extracellular | H+ [extracellular] + Phenylalanyl-Leucyl-Histidine [extracellular] => H+ [cytoplasm] + Phenylalanyl-Leucyl-Histidine [cytoplasm] | several | - | Slc15a1 | -
PHELEUHISt_REV_EXP_1: Transport of PheLeuHis, Extracellular (reversible) | H+ [cytoplasm] + Phenylalanyl-Leucyl-Histidine [cytoplasm] => H+ [extracellular] + Phenylalanyl-Leucyl-Histidine [extracellular] | several | - | Slc15a1 | -
PHELEUHISt_EXP_2: Transport of PheLeuHis, Extracellular | H+ [extracellular] + Phenylalanyl-Leucyl-Histidine [extracellular] => H+ [cytoplasm] + Phenylalanyl-Leucyl-Histidine [cytoplasm] | several | - | Slc15a2 | -
PHELEUHISt_REV_EXP_2: Transport of PheLeuHis, Extracellular (reversible) | H+ [cytoplasm] + Phenylalanyl-Leucyl-Histidine [cytoplasm] => H+ [extracellular] + Phenylalanyl-Leucyl-Histidine [extracellular] | several | - | Slc15a2 | -
PHELEUt_EXP_1: Transport of PheLeu, Extracellular | H+ [extracellular] + Phenylalanyl-Leucine [extracellular] => H+ [cytoplasm] + Phenylalanyl-Leucine [cytoplasm] | several | - | Slc15a1 | -
PHELEUt_REV_EXP_1: Transport of PheLeu, Extracellular (reversible) | H+ [cytoplasm] + Phenylalanyl-Leucine [cytoplasm] => H+ [extracellular] + Phenylalanyl-Leucine [extracellular] | several | - | Slc15a1 | -
PHELEUt_EXP_2: Transport of PheLeu, Extracellular | H+ [extracellular] + Phenylalanyl-Leucine [extracellular] => H+ [cytoplasm] + Phenylalanyl-Leucine [cytoplasm] | several | - | Slc15a2 | -
PHELEUt_REV_EXP_2: Transport of PheLeu, Extracellular (reversible) | H+ [cytoplasm] + Phenylalanyl-Leucine [cytoplasm] => H+ [extracellular] + Phenylalanyl-Leucine [extracellular] | several | - | Slc15a2 | -
PHELYSALAt_EXP_1: Transport of PheLysAla, Extracellular | H+ [extracellular] + Phenylalanyl-Lysyl-Alanine [extracellular] => H+ [cytoplasm] + Phenylalanyl-Lysyl-Alanine [cytoplasm] | several | - | Slc15a1 | -
PHELYSALAt_REV_EXP_1: Transport of PheLysAla, Extracellular (reversible) | H+ [cytoplasm] + Phenylalanyl-Lysyl-Alanine [cytoplasm] => H+ [extracellular] + Phenylalanyl-Lysyl-Alanine [extracellular] | several | - | Slc15a1 | -
PHELYSALAt_EXP_2: Transport of PheLysAla, Extracellular | H+ [extracellular] + Phenylalanyl-Lysyl-Alanine [extracellular] => H+ [cytoplasm] + Phenylalanyl-Lysyl-Alanine [cytoplasm] | several | - | Slc15a2 | -
PHELYSALAt_REV_EXP_2: Transport of PheLysAla, Extracellular (reversible) | H+ [cytoplasm] + Phenylalanyl-Lysyl-Alanine [cytoplasm] => H+ [extracellular] + Phenylalanyl-Lysyl-Alanine [extracellular] | several | - | Slc15a2 | -
PHELYSPROt_EXP_1: Transport of PheLysPro, Extracellular | H+ [extracellular] + Phenylalanyl-Lysyl-Proline [extracellular] => H+ [cytoplasm] + Phenylalanyl-Lysyl-Proline [cytoplasm] | several | - | Slc15a1 | -
PHELYSPROt_REV_EXP_1: Transport of PheLysPro, Extracellular (reversible) | H+ [cytoplasm] + Phenylalanyl-Lysyl-Proline [cytoplasm] => H+ [extracellular] + Phenylalanyl-Lysyl-Proline [extracellular] | several | - | Slc15a1 | -
PHELYSPROt_EXP_2: Transport of PheLysPro, Extracellular | H+ [extracellular] + Phenylalanyl-Lysyl-Proline [extracellular] => H+ [cytoplasm] + Phenylalanyl-Lysyl-Proline [cytoplasm] | several | - | Slc15a2 | -
PHELYSPROt_REV_EXP_2: Transport of PheLysPro, Extracellular (reversible) | H+ [cytoplasm] + Phenylalanyl-Lysyl-Proline [cytoplasm] => H+ [extracellular] + Phenylalanyl-Lysyl-Proline [extracellular] | several | - | Slc15a2 | -
PHEPHEASNt_EXP_1: Transport of PhePheAsn, Extracellular | H+ [extracellular] + Phenylalanyl-Phenylalaninyl-Asparagine [extracellular] => H+ [cytoplasm] + Phenylalanyl-Phenylalaninyl-Asparagine [cytoplasm] | several | - | Slc15a1 | -
PHEPHEASNt_REV_EXP_1: Transport of PhePheAsn, Extracellular (reversible) | H+ [cytoplasm] + Phenylalanyl-Phenylalaninyl-Asparagine [cytoplasm] => H+ [extracellular] + Phenylalanyl-Phenylalaninyl-Asparagine [extracellular] | several | - | Slc15a1 | -
PHEPHEASNt_EXP_2: Transport of PhePheAsn, Extracellular | H+ [extracellular] + Phenylalanyl-Phenylalaninyl-Asparagine [extracellular] => H+ [cytoplasm] + Phenylalanyl-Phenylalaninyl-Asparagine [cytoplasm] | several | - | Slc15a2 | -
PHEPHEASNt_REV_EXP_2: Transport of PhePheAsn, Extracellular (reversible) | H+ [cytoplasm] + Phenylalanyl-Phenylalaninyl-Asparagine [cytoplasm] => H+ [extracellular] + Phenylalanyl-Phenylalaninyl-Asparagine [extracellular] | several | - | Slc15a2 | -
PHEPHETHRt_EXP_1: Transport of PhePheThr, Extracellular | H+ [extracellular] + Phenylalanyl-Phenylalaninyl-Threonine [extracellular] => H+ [cytoplasm] + Phenylalanyl-Phenylalaninyl-Threonine [cytoplasm] | several | - | Slc15a1 | -
PHEPHETHRt_REV_EXP_1: Transport of PhePheThr, Extracellular (reversible) | H+ [cytoplasm] + Phenylalanyl-Phenylalaninyl-Threonine [cytoplasm] => H+ [extracellular] + Phenylalanyl-Phenylalaninyl-Threonine [extracellular] | several | - | Slc15a1 | -
PHEPHETHRt_EXP_2: Transport of PhePheThr, Extracellular | H+ [extracellular] + Phenylalanyl-Phenylalaninyl-Threonine [extracellular] => H+ [cytoplasm] + Phenylalanyl-Phenylalaninyl-Threonine [cytoplasm] | several | - | Slc15a2 | -
PHEPHETHRt_REV_EXP_2: Transport of PhePheThr, Extracellular (reversible) | H+ [cytoplasm] + Phenylalanyl-Phenylalaninyl-Threonine [cytoplasm] => H+ [extracellular] + Phenylalanyl-Phenylalaninyl-Threonine [extracellular] | several | - | Slc15a2 | -
PHEPHEt_EXP_1: Transport of PhePhe, Extracellular | H+ [extracellular] + Phenylalanyl-Phenylalanine [extracellular] => H+ [cytoplasm] + Phenylalanyl-Phenylalanine [cytoplasm] | several | - | Slc15a1 | -
PHEPHEt_REV_EXP_1: Transport of PhePhe, Extracellular (reversible) | H+ [cytoplasm] + Phenylalanyl-Phenylalanine [cytoplasm] => H+ [extracellular] + Phenylalanyl-Phenylalanine [extracellular] | several | - | Slc15a1 | -
PHEPHEt_EXP_2: Transport of PhePhe, Extracellular | H+ [extracellular] + Phenylalanyl-Phenylalanine [extracellular] => H+ [cytoplasm] + Phenylalanyl-Phenylalanine [cytoplasm] | several | - | Slc15a2 | -
PHEPHEt_REV_EXP_2: Transport of PhePhe, Extracellular (reversible) | H+ [cytoplasm] + Phenylalanyl-Phenylalanine [cytoplasm] => H+ [extracellular] + Phenylalanyl-Phenylalanine [extracellular] | several | - | Slc15a2 | -
PHEPROARGt_EXP_1: Transport of PheProArg, Extracellular | H+ [extracellular] + Phenylalanyl-Prolyl-Arginine [extracellular] => H+ [cytoplasm] + Phenylalanyl-Prolyl-Arginine [cytoplasm] | several | - | Slc15a1 | -
PHEPROARGt_REV_EXP_1: Transport of PheProArg, Extracellular (reversible) | H+ [cytoplasm] + Phenylalanyl-Prolyl-Arginine [cytoplasm] => H+ [extracellular] + Phenylalanyl-Prolyl-Arginine [extracellular] | several | - | Slc15a1 | -
PHEPROARGt_EXP_2: Transport of PheProArg, Extracellular | H+ [extracellular] + Phenylalanyl-Prolyl-Arginine [extracellular] => H+ [cytoplasm] + Phenylalanyl-Prolyl-Arginine [cytoplasm] | several | - | Slc15a2 | -
PHEPROARGt_REV_EXP_2: Transport of PheProArg, Extracellular (reversible) | H+ [cytoplasm] + Phenylalanyl-Prolyl-Arginine [cytoplasm] => H+ [extracellular] + Phenylalanyl-Prolyl-Arginine [extracellular] | several | - | Slc15a2 | -
PHESERTRPt_EXP_1: Transport of PheSerTrp, Extracellular | H+ [extracellular] + Phenylalanyl-Seryl-Tryptophan [extracellular] => H+ [cytoplasm] + Phenylalanyl-Seryl-Tryptophan [cytoplasm] | several | - | Slc15a1 | -
PHESERTRPt_REV_EXP_1: Transport of PheSerTrp, Extracellular (reversible) | H+ [cytoplasm] + Phenylalanyl-Seryl-Tryptophan [cytoplasm] => H+ [extracellular] + Phenylalanyl-Seryl-Tryptophan [extracellular] | several | - | Slc15a1 | -
PHESERTRPt_EXP_2: Transport of PheSerTrp, Extracellular | H+ [extracellular] + Phenylalanyl-Seryl-Tryptophan [extracellular] => H+ [cytoplasm] + Phenylalanyl-Seryl-Tryptophan [cytoplasm] | several | - | Slc15a2 | -
PHESERTRPt_REV_EXP_2: Transport of PheSerTrp, Extracellular (reversible) | H+ [cytoplasm] + Phenylalanyl-Seryl-Tryptophan [cytoplasm] => H+ [extracellular] + Phenylalanyl-Seryl-Tryptophan [extracellular] | several | - | Slc15a2 | -
PHETHRLYSt_EXP_1: Transport of PheThrLys, Extracellular | H+ [extracellular] + Phenylalanyl-Threonyl-Lysine [extracellular] => H+ [cytoplasm] + Phenylalanyl-Threonyl-Lysine [cytoplasm] | several | - | Slc15a1 | -
PHETHRLYSt_REV_EXP_1: Transport of PheThrLys, Extracellular (reversible) | H+ [cytoplasm] + Phenylalanyl-Threonyl-Lysine [cytoplasm] => H+ [extracellular] + Phenylalanyl-Threonyl-Lysine [extracellular] | several | - | Slc15a1 | -
PHETHRLYSt_EXP_2: Transport of PheThrLys, Extracellular | H+ [extracellular] + Phenylalanyl-Threonyl-Lysine [extracellular] => H+ [cytoplasm] + Phenylalanyl-Threonyl-Lysine [cytoplasm] | several | - | Slc15a2 | -
PHETHRLYSt_REV_EXP_2: Transport of PheThrLys, Extracellular (reversible) | H+ [cytoplasm] + Phenylalanyl-Threonyl-Lysine [cytoplasm] => H+ [extracellular] + Phenylalanyl-Threonyl-Lysine [extracellular] | several | - | Slc15a2 | -
PHETRPLEUt_EXP_1: Transport of PheTrpLeu, Extracellular | H+ [extracellular] + Phenylalanyl-Tryptophanyl-Leucine [extracellular] => H+ [cytoplasm] + Phenylalanyl-Tryptophanyl-Leucine [cytoplasm] | several | - | Slc15a1 | -
PHETRPLEUt_REV_EXP_1: Transport of PheTrpLeu, Extracellular (reversible) | H+ [cytoplasm] + Phenylalanyl-Tryptophanyl-Leucine [cytoplasm] => H+ [extracellular] + Phenylalanyl-Tryptophanyl-Leucine [extracellular] | several | - | Slc15a1 | -
PHETRPLEUt_EXP_2: Transport of PheTrpLeu, Extracellular | H+ [extracellular] + Phenylalanyl-Tryptophanyl-Leucine [extracellular] => H+ [cytoplasm] + Phenylalanyl-Tryptophanyl-Leucine [cytoplasm] | several | - | Slc15a2 | -
PHETRPLEUt_REV_EXP_2: Transport of PheTrpLeu, Extracellular (reversible) | H+ [cytoplasm] + Phenylalanyl-Tryptophanyl-Leucine [cytoplasm] => H+ [extracellular] + Phenylalanyl-Tryptophanyl-Leucine [extracellular] | several | - | Slc15a2 | -
PHETYRGLNt_EXP_1: Transport of PhetyrGln, Extracellular | H+ [extracellular] + Phenylalanyl-Tyrosinyl-Glutamine [extracellular] => H+ [cytoplasm] + Phenylalanyl-Tyrosinyl-Glutamine [cytoplasm] | several | - | Slc15a1 | -
PHETYRGLNt_REV_EXP_1: Transport of PhetyrGln, Extracellular (reversible) | H+ [cytoplasm] + Phenylalanyl-Tyrosinyl-Glutamine [cytoplasm] => H+ [extracellular] + Phenylalanyl-Tyrosinyl-Glutamine [extracellular] | several | - | Slc15a1 | -
PHETYRGLNt_EXP_2: Transport of PhetyrGln, Extracellular | H+ [extracellular] + Phenylalanyl-Tyrosinyl-Glutamine [extracellular] => H+ [cytoplasm] + Phenylalanyl-Tyrosinyl-Glutamine [cytoplasm] | several | - | Slc15a2 | -
PHETYRGLNt_REV_EXP_2: Transport of PhetyrGln, Extracellular (reversible) | H+ [cytoplasm] + Phenylalanyl-Tyrosinyl-Glutamine [cytoplasm] => H+ [extracellular] + Phenylalanyl-Tyrosinyl-Glutamine [extracellular] | several | - | Slc15a2 | -
PHETYRLYSt_EXP_1: Transport of PhetyrLys, Extracellular | H+ [extracellular] + Phenylalanyl-Tyrosinyl-Lysine [extracellular] => H+ [cytoplasm] + Phenylalanyl-Tyrosinyl-Lysine [cytoplasm] | several | - | Slc15a1 | -
PHETYRLYSt_REV_EXP_1: Transport of PhetyrLys, Extracellular (reversible) | H+ [cytoplasm] + Phenylalanyl-Tyrosinyl-Lysine [cytoplasm] => H+ [extracellular] + Phenylalanyl-Tyrosinyl-Lysine [extracellular] | several | - | Slc15a1 | -
PHETYRLYSt_EXP_2: Transport of PhetyrLys, Extracellular | H+ [extracellular] + Phenylalanyl-Tyrosinyl-Lysine [extracellular] => H+ [cytoplasm] + Phenylalanyl-Tyrosinyl-Lysine [cytoplasm] | several | - | Slc15a2 | -
PHETYRLYSt_REV_EXP_2: Transport of PhetyrLys, Extracellular (reversible) | H+ [cytoplasm] + Phenylalanyl-Tyrosinyl-Lysine [cytoplasm] => H+ [extracellular] + Phenylalanyl-Tyrosinyl-Lysine [extracellular] | several | - | Slc15a2 | -
PHETYRt_EXP_1: Transport of Phetyr, Extracellular | H+ [extracellular] + Phenylalanyl-Tyrosine [extracellular] => H+ [cytoplasm] + Phenylalanyl-Tyrosine [cytoplasm] | several | - | Slc15a1 | -
PHETYRt_REV_EXP_1: Transport of Phetyr, Extracellular (reversible) | H+ [cytoplasm] + Phenylalanyl-Tyrosine [cytoplasm] => H+ [extracellular] + Phenylalanyl-Tyrosine [extracellular] | several | - | Slc15a1 | -
PHETYRt_EXP_2: Transport of Phetyr, Extracellular | H+ [extracellular] + Phenylalanyl-Tyrosine [extracellular] => H+ [cytoplasm] + Phenylalanyl-Tyrosine [cytoplasm] | several | - | Slc15a2 | -
PHETYRt_REV_EXP_2: Transport of Phetyr, Extracellular (reversible) | H+ [cytoplasm] + Phenylalanyl-Tyrosine [cytoplasm] => H+ [extracellular] + Phenylalanyl-Tyrosine [extracellular] | several | - | Slc15a2 | -
PHLACHt: Transport of Phenyl Lactate | H+ [cytoplasm] + Phenyllactate [cytoplasm] => H+ [extracellular] + Phenyllactate [extracellular] | several | - | - | -
PHLACHt_REV: Transport of Phenyl Lactate (reversible) | H+ [extracellular] + Phenyllactate [extracellular] => H+ [cytoplasm] + Phenyllactate [cytoplasm] | several | - | - | -
PHPYRte_EXP_1: Transport of Phenylpyruvate via Proton Symport | H+ [extracellular] + Keto-Phenylpyruvate [extracellular] => H+ [cytoplasm] + Keto-Phenylpyruvate [cytoplasm] | several | - | Slc16a1 | -
PHPYRte_REV_EXP_1: Transport of Phenylpyruvate via Proton Symport (reversible) | H+ [cytoplasm] + Keto-Phenylpyruvate [cytoplasm] => H+ [extracellular] + Keto-Phenylpyruvate [extracellular] | several | - | Slc16a1 | -
PHPYRte_EXP_2: Transport of Phenylpyruvate via Proton Symport | H+ [extracellular] + Keto-Phenylpyruvate [extracellular] => H+ [cytoplasm] + Keto-Phenylpyruvate [cytoplasm] | several | - | Slc16a7 | -
PHPYRte_REV_EXP_2: Transport of Phenylpyruvate via Proton Symport (reversible) | H+ [cytoplasm] + Keto-Phenylpyruvate [cytoplasm] => H+ [extracellular] + Keto-Phenylpyruvate [extracellular] | several | - | Slc16a7 | -
PHPYRte_EXP_3: Transport of Phenylpyruvate via Proton Symport | H+ [extracellular] + Keto-Phenylpyruvate [extracellular] => H+ [cytoplasm] + Keto-Phenylpyruvate [cytoplasm] | several | - | Slc16a3 | -
PHPYRte_REV_EXP_3: Transport of Phenylpyruvate via Proton Symport (reversible) | H+ [cytoplasm] + Keto-Phenylpyruvate [cytoplasm] => H+ [extracellular] + Keto-Phenylpyruvate [extracellular] | several | - | Slc16a3 | -
PHYQt: Phylloquinone transport | ATP [cytoplasm] + H2O [cytoplasm] + Phylloquinone [extracellular] => ADP [cytoplasm] + H+ [cytoplasm] + Phylloquinone [cytoplasm] + Orthophosphate [cytoplasm] | several | - | - | -
VITKtl: Transport of vit K into lymph | Phylloquinone [cytoplasm] => Phylloquinone [extracellular] | several | - | - | -
PHYTt: Fatty acid transport via diffusion | Phytanate [extracellular] => Phytanate [cytoplasm] | several | - | - | -
PHYTt_REV: Fatty acid transport via diffusion (reversible) | Phytanate [cytoplasm] => Phytanate [extracellular] | several | - | - | -
PMTCRNte: Transport of L-Palmitoylcarnitine | Sodium [cytoplasm] + L-Palmitoylcarnitine [cytoplasm] => Sodium [extracellular] + L-Palmitoylcarnitine [extracellular] | several | - | Slc22a5 | -
PMTCRNtr: Transport of L-Palmitoylcarnitine | L-Palmitoylcarnitine [extracellular] => L-Palmitoylcarnitine [cytoplasm] | several | - | - | -
PMTCRNtr_REV: Transport of L-Palmitoylcarnitine (reversible) | L-Palmitoylcarnitine [cytoplasm] => L-Palmitoylcarnitine [extracellular] | several | - | - | -
PPBNGte: Assumed Passive Diffusion into Extracellular Space | Porphobilinogen [cytoplasm] => Porphobilinogen [extracellular] | several | - | - | -
PPBNGte_REV: Assumed Passive Diffusion into Extracellular Space (reversible) | Porphobilinogen [extracellular] => Porphobilinogen [cytoplasm] | several | - | - | -
PRGSTRNt: Progesterone transport | Progesterone [extracellular] => Progesterone [cytoplasm] | several | - | - | -
PRGSTRNt_REV: Progesterone transport (reversible) | Progesterone [cytoplasm] => Progesterone [extracellular] | several | - | - | -
PROARGASPt_EXP_1: Transport of ProArgAsp, Extracellular | H+ [extracellular] + Prolyl-Arginyl-Aspartate [extracellular] => H+ [cytoplasm] + Prolyl-Arginyl-Aspartate [cytoplasm] | several | - | Slc15a1 | -
PROARGASPt_REV_EXP_1: Transport of ProArgAsp, Extracellular (reversible) | H+ [cytoplasm] + Prolyl-Arginyl-Aspartate [cytoplasm] => H+ [extracellular] + Prolyl-Arginyl-Aspartate [extracellular] | several | - | Slc15a1 | -
PROARGASPt_EXP_2: Transport of ProArgAsp, Extracellular | H+ [extracellular] + Prolyl-Arginyl-Aspartate [extracellular] => H+ [cytoplasm] + Prolyl-Arginyl-Aspartate [cytoplasm] | several | - | Slc15a2 | -
PROARGASPt_REV_EXP_2: Transport of ProArgAsp, Extracellular (reversible) | H+ [cytoplasm] + Prolyl-Arginyl-Aspartate [cytoplasm] => H+ [extracellular] + Prolyl-Arginyl-Aspartate [extracellular] | several | - | Slc15a2 | -
PROARGCYSt_EXP_1: Transport of ProArgCys, Extracellular | H+ [extracellular] + Prolyl-Arginyl-Cysteine [extracellular] => H+ [cytoplasm] + Prolyl-Arginyl-Cysteine [cytoplasm] | several | - | Slc15a1 | -
PROARGCYSt_REV_EXP_1: Transport of ProArgCys, Extracellular (reversible) | H+ [cytoplasm] + Prolyl-Arginyl-Cysteine [cytoplasm] => H+ [extracellular] + Prolyl-Arginyl-Cysteine [extracellular] | several | - | Slc15a1 | -
PROARGCYSt_EXP_2: Transport of ProArgCys, Extracellular | H+ [extracellular] + Prolyl-Arginyl-Cysteine [extracellular] => H+ [cytoplasm] + Prolyl-Arginyl-Cysteine [cytoplasm] | several | - | Slc15a2 | -
PROARGCYSt_REV_EXP_2: Transport of ProArgCys, Extracellular (reversible) | H+ [cytoplasm] + Prolyl-Arginyl-Cysteine [cytoplasm] => H+ [extracellular] + Prolyl-Arginyl-Cysteine [extracellular] | several | - | Slc15a2 | -
PROASNCYSt_EXP_1: Transport of ProAsnCys, Extracellular | H+ [extracellular] + Prolyl-Asparaginyl-Cysteine [extracellular] => H+ [cytoplasm] + Prolyl-Asparaginyl-Cysteine [cytoplasm] | several | - | Slc15a1 | -
PROASNCYSt_REV_EXP_1: Transport of ProAsnCys, Extracellular (reversible) | H+ [cytoplasm] + Prolyl-Asparaginyl-Cysteine [cytoplasm] => H+ [extracellular] + Prolyl-Asparaginyl-Cysteine [extracellular] | several | - | Slc15a1 | -
PROASNCYSt_EXP_2: Transport of ProAsnCys, Extracellular | H+ [extracellular] + Prolyl-Asparaginyl-Cysteine [extracellular] => H+ [cytoplasm] + Prolyl-Asparaginyl-Cysteine [cytoplasm] | several | - | Slc15a2 | -
PROASNCYSt_REV_EXP_2: Transport of ProAsnCys, Extracellular (reversible) | H+ [cytoplasm] + Prolyl-Asparaginyl-Cysteine [cytoplasm] => H+ [extracellular] + Prolyl-Asparaginyl-Cysteine [extracellular] | several | - | Slc15a2 | -
PROCYSt_EXP_1: Transport of ProCys, Extracellular | H+ [extracellular] + Prolyl-Cysteine [extracellular] => H+ [cytoplasm] + Prolyl-Cysteine [cytoplasm] | several | - | Slc15a1 | -
PROCYSt_REV_EXP_1: Transport of ProCys, Extracellular (reversible) | H+ [cytoplasm] + Prolyl-Cysteine [cytoplasm] => H+ [extracellular] + Prolyl-Cysteine [extracellular] | several | - | Slc15a1 | -
PROCYSt_EXP_2: Transport of ProCys, Extracellular | H+ [extracellular] + Prolyl-Cysteine [extracellular] => H+ [cytoplasm] + Prolyl-Cysteine [cytoplasm] | several | - | Slc15a2 | -
PROCYSt_REV_EXP_2: Transport of ProCys, Extracellular (reversible) | H+ [cytoplasm] + Prolyl-Cysteine [cytoplasm] => H+ [extracellular] + Prolyl-Cysteine [extracellular] | several | - | Slc15a2 | -
PRODt2r: D-proline reversible transport via proton symport | H+ [extracellular] + D-Proline [extracellular] => H+ [cytoplasm] + D-Proline [cytoplasm] | several | - | Slc36a1 | -
PRODt2r_REV: D-proline reversible transport via proton symport (reversible) | H+ [cytoplasm] + D-Proline [cytoplasm] => H+ [extracellular] + D-Proline [extracellular] | several | - | Slc36a1 | -
PRO_Dtde_REV: D-proline transport, extracellular (reversible) | D-Proline [extracellular] => D-Proline [cytoplasm] | several | - | - | -
PRO_Dtde: D-proline transport, extracellular | D-Proline [cytoplasm] => D-Proline [extracellular] | several | - | - | -
PROGLNPROt_EXP_1: Transport of ProGlnPro, Extracellular | H+ [extracellular] + Prolyl-Glutaminyl-Proline [extracellular] => H+ [cytoplasm] + Prolyl-Glutaminyl-Proline [cytoplasm] | several | - | Slc15a1 | -
PROGLNPROt_REV_EXP_1: Transport of ProGlnPro, Extracellular (reversible) | H+ [cytoplasm] + Prolyl-Glutaminyl-Proline [cytoplasm] => H+ [extracellular] + Prolyl-Glutaminyl-Proline [extracellular] | several | - | Slc15a1 | -
PROGLNPROt_EXP_2: Transport of ProGlnPro, Extracellular | H+ [extracellular] + Prolyl-Glutaminyl-Proline [extracellular] => H+ [cytoplasm] + Prolyl-Glutaminyl-Proline [cytoplasm] | several | - | Slc15a2 | -
PROGLNPROt_REV_EXP_2: Transport of ProGlnPro, Extracellular (reversible) | H+ [cytoplasm] + Prolyl-Glutaminyl-Proline [cytoplasm] => H+ [extracellular] + Prolyl-Glutaminyl-Proline [extracellular] | several | - | Slc15a2 | -
PROGLULYSt_EXP_1: Transport of ProGluLys, Extracellular | H+ [extracellular] + Prolyl-Glutamatsyl-Lysine [extracellular] => H+ [cytoplasm] + Prolyl-Glutamatsyl-Lysine [cytoplasm] | several | - | Slc15a1 | -
PROGLULYSt_REV_EXP_1: Transport of ProGluLys, Extracellular (reversible) | H+ [cytoplasm] + Prolyl-Glutamatsyl-Lysine [cytoplasm] => H+ [extracellular] + Prolyl-Glutamatsyl-Lysine [extracellular] | several | - | Slc15a1 | -
PROGLULYSt_EXP_2: Transport of ProGluLys, Extracellular | H+ [extracellular] + Prolyl-Glutamatsyl-Lysine [extracellular] => H+ [cytoplasm] + Prolyl-Glutamatsyl-Lysine [cytoplasm] | several | - | Slc15a2 | -
PROGLULYSt_REV_EXP_2: Transport of ProGluLys, Extracellular (reversible) | H+ [cytoplasm] + Prolyl-Glutamatsyl-Lysine [cytoplasm] => H+ [extracellular] + Prolyl-Glutamatsyl-Lysine [extracellular] | several | - | Slc15a2 | -
PROHISTYRt_EXP_1: Transport of ProHistyr, Extracellular | H+ [extracellular] + Prolyl-Histidyl-Tyrosine [extracellular] => H+ [cytoplasm] + Prolyl-Histidyl-Tyrosine [cytoplasm] | several | - | Slc15a1 | -
PROHISTYRt_REV_EXP_1: Transport of ProHistyr, Extracellular (reversible) | H+ [cytoplasm] + Prolyl-Histidyl-Tyrosine [cytoplasm] => H+ [extracellular] + Prolyl-Histidyl-Tyrosine [extracellular] | several | - | Slc15a1 | -
PROHISTYRt_EXP_2: Transport of ProHistyr, Extracellular | H+ [extracellular] + Prolyl-Histidyl-Tyrosine [extracellular] => H+ [cytoplasm] + Prolyl-Histidyl-Tyrosine [cytoplasm] | several | - | Slc15a2 | -
PROHISTYRt_REV_EXP_2: Transport of ProHistyr, Extracellular (reversible) | H+ [cytoplasm] + Prolyl-Histidyl-Tyrosine [cytoplasm] => H+ [extracellular] + Prolyl-Histidyl-Tyrosine [extracellular] | several | - | Slc15a2 | -
PROHISt_EXP_1: Transport of ProHis, Extracellular | H+ [extracellular] + Prolyl-Histidine [extracellular] => H+ [cytoplasm] + Prolyl-Histidine [cytoplasm] | several | - | Slc15a1 | -
PROHISt_REV_EXP_1: Transport of ProHis, Extracellular (reversible) | H+ [cytoplasm] + Prolyl-Histidine [cytoplasm] => H+ [extracellular] + Prolyl-Histidine [extracellular] | several | - | Slc15a1 | -
PROHISt_EXP_2: Transport of ProHis, Extracellular | H+ [extracellular] + Prolyl-Histidine [extracellular] => H+ [cytoplasm] + Prolyl-Histidine [cytoplasm] | several | - | Slc15a2 | -
PROHISt_REV_EXP_2: Transport of ProHis, Extracellular (reversible) | H+ [cytoplasm] + Prolyl-Histidine [cytoplasm] => H+ [extracellular] + Prolyl-Histidine [extracellular] | several | - | Slc15a2 | -
PROLEUARGt_EXP_1: Transport of ProLeuArg, Extracellular | H+ [extracellular] + Prolyl-Leucyl-Arginine [extracellular] => H+ [cytoplasm] + Prolyl-Leucyl-Arginine [cytoplasm] | several | - | Slc15a1 | -
PROLEUARGt_REV_EXP_1: Transport of ProLeuArg, Extracellular (reversible) | H+ [cytoplasm] + Prolyl-Leucyl-Arginine [cytoplasm] => H+ [extracellular] + Prolyl-Leucyl-Arginine [extracellular] | several | - | Slc15a1 | -
PROLEUARGt_EXP_2: Transport of ProLeuArg, Extracellular | H+ [extracellular] + Prolyl-Leucyl-Arginine [extracellular] => H+ [cytoplasm] + Prolyl-Leucyl-Arginine [cytoplasm] | several | - | Slc15a2 | -
PROLEUARGt_REV_EXP_2: Transport of ProLeuArg, Extracellular (reversible) | H+ [cytoplasm] + Prolyl-Leucyl-Arginine [cytoplasm] => H+ [extracellular] + Prolyl-Leucyl-Arginine [extracellular] | several | - | Slc15a2 | -
PROLYSPROt_EXP_1: Transport of ProLysPro, Extracellular | H+ [extracellular] + Prolyl-Lysyl-Proline [extracellular] => H+ [cytoplasm] + Prolyl-Lysyl-Proline [cytoplasm] | several | - | Slc15a1 | -
PROLYSPROt_REV_EXP_1: Transport of ProLysPro, Extracellular (reversible) | H+ [cytoplasm] + Prolyl-Lysyl-Proline [cytoplasm] => H+ [extracellular] + Prolyl-Lysyl-Proline [extracellular] | several | - | Slc15a1 | -
PROLYSPROt_EXP_2: Transport of ProLysPro, Extracellular | H+ [extracellular] + Prolyl-Lysyl-Proline [extracellular] => H+ [cytoplasm] + Prolyl-Lysyl-Proline [cytoplasm] | several | - | Slc15a2 | -
PROLYSPROt_REV_EXP_2: Transport of ProLysPro, Extracellular (reversible) | H+ [cytoplasm] + Prolyl-Lysyl-Proline [cytoplasm] => H+ [extracellular] + Prolyl-Lysyl-Proline [extracellular] | several | - | Slc15a2 | -
PROPHEt_EXP_1: Transport of ProPhe, Extracellular | H+ [extracellular] + Prolyl-Phenylalanine [extracellular] => H+ [cytoplasm] + Prolyl-Phenylalanine [cytoplasm] | several | - | Slc15a1 | -
PROPHEt_REV_EXP_1: Transport of ProPhe, Extracellular (reversible) | H+ [cytoplasm] + Prolyl-Phenylalanine [cytoplasm] => H+ [extracellular] + Prolyl-Phenylalanine [extracellular] | several | - | Slc15a1 | -
PROPHEt_EXP_2: Transport of ProPhe, Extracellular | H+ [extracellular] + Prolyl-Phenylalanine [extracellular] => H+ [cytoplasm] + Prolyl-Phenylalanine [cytoplasm] | several | - | Slc15a2 | -
PROPHEt_REV_EXP_2: Transport of ProPhe, Extracellular (reversible) | H+ [cytoplasm] + Prolyl-Phenylalanine [cytoplasm] => H+ [extracellular] + Prolyl-Phenylalanine [extracellular] | several | - | Slc15a2 | -
PROPROARGt_EXP_1: Transport of ProProArg, Extracellular | H+ [extracellular] + Prolyl-Prolyl-Arginine [extracellular] => H+ [cytoplasm] + Prolyl-Prolyl-Arginine [cytoplasm] | several | - | Slc15a1 | -
PROPROARGt_REV_EXP_1: Transport of ProProArg, Extracellular (reversible) | H+ [cytoplasm] + Prolyl-Prolyl-Arginine [cytoplasm] => H+ [extracellular] + Prolyl-Prolyl-Arginine [extracellular] | several | - | Slc15a1 | -
PROPROARGt_EXP_2: Transport of ProProArg, Extracellular | H+ [extracellular] + Prolyl-Prolyl-Arginine [extracellular] => H+ [cytoplasm] + Prolyl-Prolyl-Arginine [cytoplasm] | several | - | Slc15a2 | -
PROPROARGt_REV_EXP_2: Transport of ProProArg, Extracellular (reversible) | H+ [cytoplasm] + Prolyl-Prolyl-Arginine [cytoplasm] => H+ [extracellular] + Prolyl-Prolyl-Arginine [extracellular] | several | - | Slc15a2 | -
PROPROPROt_EXP_1: Transport of ProProPro, Extracellular | H+ [extracellular] + Prolyl-Prolyl-Proline [extracellular] => H+ [cytoplasm] + Prolyl-Prolyl-Proline [cytoplasm] | several | - | Slc15a1 | -
PROPROPROt_REV_EXP_1: Transport of ProProPro, Extracellular (reversible) | H+ [cytoplasm] + Prolyl-Prolyl-Proline [cytoplasm] => H+ [extracellular] + Prolyl-Prolyl-Proline [extracellular] | several | - | Slc15a1 | -
PROPROPROt_EXP_2: Transport of ProProPro, Extracellular | H+ [extracellular] + Prolyl-Prolyl-Proline [extracellular] => H+ [cytoplasm] + Prolyl-Prolyl-Proline [cytoplasm] | several | - | Slc15a2 | -
PROPROPROt_REV_EXP_2: Transport of ProProPro, Extracellular (reversible) | H+ [cytoplasm] + Prolyl-Prolyl-Proline [cytoplasm] => H+ [extracellular] + Prolyl-Prolyl-Proline [extracellular] | several | - | Slc15a2 | -